Reactions with no subsystem in Saccharomyces cerevisiae S288C (part 79 of 128)
Subsystem of modelSCE_SOD (edkerk/pcSecYeastSpecies), a genome-scale metabolic model of Saccharomyces cerevisiae S288C. It holds 21258 reactions and 874 genes.

- 3 Glucose(3)Mannose(9)GlucoseNAc(2)-PP-dolichol + YLR160C -> 3 dolichyl phosphate + YLR160C_G3M9 in the endoplasmic reticulum. YLR160C_ERNG_NG_OSTC_complex ER N-glycosylation, no gene assigned.
- 3 H2O + YLR160C_G3M9 -> 3 D-glucose + YLR160C_G2M9 in the endoplasmic reticulum. YLR160C_ERNG_FLI_NG_Cwh41p_complex ER Glycan trimming I, no gene assigned.
- 3 H2O + YLR160C_G2M9 -> 3 D-glucose + YLR160C_G1M9 in the endoplasmic reticulum. YLR160C_ERNG_FLII_NG_Rot2p_complex ER Glycan trimming II, no gene assigned.
- 3 H2O + YLR160C_G1M9 -> 3 D-glucose + YLR160C_M9 in the endoplasmic reticulum. YLR160C_ERNG_FLIII_NG_Rot2p_complex ER Glycan trimming III, no gene assigned.
- 3 H2O + YLR160C_M9 -> 3 D-mannose + YLR160C_M8 in the endoplasmic reticulum. YLR160C_ERNG_FLIV_NG_Mns1p_complex ER demanosylation I, no gene assigned.
- H2O + GTP + YLR160C_M8 -> H+ + phosphate + GDP + YLR160C_M8_COP_coated in the endoplasmic reticulum. YLR160C_M8_s_COPII_normal_ERGL1A_sec_Sec12p_Sar1p_Sec23p_Sec24p_Erv29p_Bet1p_Bos1p_complex Pre budding complex forming for soluble proteins, no gene assigned.
- 9 H2O + 9 ATP + YLR160C_M9 -> 9 H+ + 9 phosphate + 9 ADP + YLR160C_M9_misf in the endoplasmic reticulum. YLR160C M9 ERAD misfold sec Kar2p complex, no gene assigned.
- YLR160C_M9_misf -> YLR160C_M9_misf_G1 in the endoplasmic reticulum. YLR160C M9 ERAD2B, no gene assigned.
- 3 H2O + YLR160C_M9_misf_G1 -> 3 D-mannose + YLR160C_M9_misf_G2 in the endoplasmic reticulum. YLR160C_M9_ER demanosylation_s_ERAD3A_sec_Mns1p_complex, no gene assigned.
- 3 H2O + YLR160C_M9_misf_G2 -> 3 D-mannose + YLR160C_M9_misf_G3 in the endoplasmic reticulum. YLR160C_M9_ERNG_FL_NG_Htm1p_Pdi1P complex ER demanosylation, no gene assigned.
- YLR160C_M9_misf_G3 -> YLR160C_M9_misf_G4 in the endoplasmic reticulum. YLR160C M9 GPImisfoldII, no gene assigned.
- YLR160C_M9_misf_G4 -> YLR160C_M9_misf_G5 in the endoplasmic reticulum. YLR160C_M9_Survaliancecplx formation of misfoled protein_Yos9p_Hrd3p_Hrd1p_Usa1p_Der1p, no gene assigned.
- YLR160C_M9_misf -> YLR160C_M9_misf2 in the endoplasmic reticulum. YLR160C M9 cycle accumulation, no gene assigned.
- 90 H2O + 90 ATP + YLR160C_M9_misf2 -> 90 H+ + 90 phosphate + 90 ADP + YLR160C_M9_misfolding_acc in the endoplasmic reticulum. YLR160C M9 cycle accumulation sec acc kar2p complex, no gene assigned.
- YLR172C_peptide -> YLR172C_folding in the cytoplasm. YLR172C folding into c, no gene assigned.
- YLR172C_folding -> YLR172C_misfolding in the cytoplasm. YLR172C Misfolding, no gene assigned.
- YLR172C_misfolding -> YLR172C_subunit in the cytoplasm. YLR172C Misfolding, no gene assigned.
- 390 H2O + 390 ATP + YLR172C_subunit -> 390 H+ + 390 phosphate + 29 L-glutamate + 7 L-methionine + 22 L-alanine + 10 L-glutamine + 390 ADP + 19 L-aspartate + 18 L-glycine + 13 L-arginine + 10 L-asparagine + 22 L-serine + 5 L-cysteine + 6 L-histidine + 20 L-isoleucine + 11 L-proline + 14 L-threonine + 4 L-tryptophan + 14 L-tyrosine + 32 L-leucine + 18 L-lysine + 9 L-phenylalanine + 18 L-valine in the cytoplasm. r_YLR172C_subunit_degradation, no gene assigned.
- YLR174W_peptide -> YLR174W_folding in the cytoplasm. YLR174W folding into c, no gene assigned.
- YLR174W_folding -> YLR174W_misfolding in the cytoplasm. YLR174W Misfolding, no gene assigned.
- YLR174W_misfolding -> YLR174W_subunit in the cytoplasm. YLR174W Misfolding, no gene assigned.
- 535 H2O + 535 ATP + YLR174W_subunit -> 535 H+ + 535 phosphate + 31 L-glutamate + 13 L-methionine + 28 L-alanine + 13 L-glutamine + 535 ADP + 29 L-aspartate + 28 L-glycine + 19 L-arginine + 10 L-asparagine + 22 L-serine + L-cysteine + 9 L-histidine + 33 L-isoleucine + 14 L-proline + 31 L-threonine + 5 L-tryptophan + 17 L-tyrosine + 30 L-leucine + 34 L-lysine + 16 L-phenylalanine + 30 L-valine in the cytoplasm. r_YLR174W_subunit_degradation, no gene assigned.
- YLR180W_peptide -> YLR180W_folding in the cytoplasm. YLR180W folding into c, no gene assigned.
- YLR180W_folding -> YLR180W_misfolding in the cytoplasm. YLR180W Misfolding, no gene assigned.
- YLR180W_misfolding -> YLR180W_subunit in the cytoplasm. YLR180W Misfolding, no gene assigned.
- 496 H2O + 496 ATP + YLR180W_subunit -> 496 H+ + 496 phosphate + 23 L-glutamate + 8 L-methionine + 37 L-alanine + 16 L-glutamine + 496 ADP + 34 L-aspartate + 32 L-glycine + 15 L-arginine + 5 L-asparagine + 21 L-serine + 5 L-cysteine + 8 L-histidine + 28 L-isoleucine + 16 L-proline + 25 L-threonine + 4 L-tryptophan + 14 L-tyrosine + 27 L-leucine + 27 L-lysine + 12 L-phenylalanine + 26 L-valine in the cytoplasm. r_YLR180W_subunit_degradation, no gene assigned.
- YLR189C_peptide -> YLR189C_folding in the cytoplasm. YLR189C folding into c, no gene assigned.
- YLR189C_folding -> YLR189C_misfolding in the cytoplasm. YLR189C Misfolding, no gene assigned.
- YLR189C_misfolding -> YLR189C_subunit in the cytoplasm. YLR189C Misfolding, no gene assigned.
- 1557 H2O + 1557 ATP + YLR189C_subunit -> 1557 H+ + 1557 phosphate + 90 L-glutamate + 24 L-methionine + 72 L-alanine + 39 L-glutamine + 1557 ADP + 65 L-aspartate + 60 L-glycine + 55 L-arginine + 68 L-asparagine + 109 L-serine + 6 L-cysteine + 26 L-histidine + 73 L-isoleucine + 54 L-proline + 66 L-threonine + 17 L-tryptophan + 39 L-tyrosine + 99 L-leucine + 99 L-lysine + 64 L-phenylalanine + 74 L-valine in the cytoplasm. r_YLR189C_subunit_degradation, no gene assigned.
- YLR209C_peptide -> YLR209C_folding in the cytoplasm. YLR209C folding into c, no gene assigned.
- YLR209C_folding -> YLR209C_misfolding in the cytoplasm. YLR209C Misfolding, no gene assigned.
- YLR209C_misfolding -> YLR209C_subunit in the cytoplasm. YLR209C Misfolding, no gene assigned.
- 404 H2O + 404 ATP + YLR209C_subunit -> 404 H+ + 404 phosphate + 17 L-glutamate + 11 L-methionine + 23 L-alanine + 7 L-glutamine + 404 ADP + 13 L-aspartate + 28 L-glycine + 14 L-arginine + 17 L-asparagine + 19 L-serine + 5 L-cysteine + 10 L-histidine + 19 L-isoleucine + 21 L-proline + 20 L-threonine + 2 L-tryptophan + 7 L-tyrosine + 33 L-leucine + 15 L-lysine + 10 L-phenylalanine + 21 L-valine in the cytoplasm. r_YLR209C_subunit_degradation, no gene assigned.
- YLR214W_peptide -> YLR214W_translocate_1 in the cytoplasm. YLR214W signal peptide recognition, no gene assigned.
- YLR214W_translocate_1 -> YLR214W_translocate_2 in the cytoplasm. YLR214W signal peptide recognition, no gene assigned.
- 2 H2O + 2 GTP + YLR214W_translocate_2 -> H+ + 2 phosphate + 2 GDP + YLR214W_translocate_3 in the cytoplasm. Biding of YLR214W-SRPC-SRC to the translocator SEC61C SRCPC and SRC dissociation, no gene assigned.
- 2 H2O + 2 GTP + YLR214W_translocate_2 -> H+ + 2 phosphate + 2 GDP + YLR214W_translocate_3 in the cytoplasm. Biding of YLR214W-SRPC-SRC to the translocator SEC61C alternative SRCPC and SRC dissociation, no gene assigned.
- 3 Glucose(3)Mannose(9)GlucoseNAc(2)-PP-dolichol + YLR214W -> 3 dolichyl phosphate + YLR214W_G3M9 in the endoplasmic reticulum. YLR214W_ERNG_NG_OSTC_complex ER N-glycosylation, no gene assigned.
- 3 H2O + YLR214W_G3M9 -> 3 D-glucose + YLR214W_G2M9 in the endoplasmic reticulum. YLR214W_ERNG_FLI_NG_Cwh41p_complex ER Glycan trimming I, no gene assigned.
- 3 H2O + YLR214W_G2M9 -> 3 D-glucose + YLR214W_G1M9 in the endoplasmic reticulum. YLR214W_ERNG_FLII_NG_Rot2p_complex ER Glycan trimming II, no gene assigned.
- 3 H2O + YLR214W_G1M9 -> 3 D-glucose + YLR214W_M9 in the endoplasmic reticulum. YLR214W_ERNG_FLIII_NG_Rot2p_complex ER Glycan trimming III, no gene assigned.
- 3 H2O + YLR214W_M9 -> 3 D-mannose + YLR214W_M8 in the endoplasmic reticulum. YLR214W_ERNG_FLIV_NG_Mns1p_complex ER demanosylation I, no gene assigned.
- H2O + GTP + YLR214W_M8 -> H+ + phosphate + GDP + YLR214W_M8_COP_coated in the endoplasmic reticulum. YLR214W_M8_COPII_TransM_ERGL1B_sec_Sec12p_Sar1p_Sec23p_Sec24p_Bet1p_Bos1p_complex Pre budding complex forming for soluble proteins, no gene assigned.
- 17 H2O + 17 ATP + YLR214W_M9 -> 17 H+ + 17 phosphate + 17 ADP + YLR214W_M9_misf in the endoplasmic reticulum. YLR214W M9 ERAD misfold sec Kar2p complex, no gene assigned.
- YLR214W_M9_misf -> YLR214W_M9_misf_G1 in the endoplasmic reticulum. YLR214W M9 ERAD2B, no gene assigned.
- 3 H2O + YLR214W_M9_misf_G1 -> 3 D-mannose + YLR214W_M9_misf_G2 in the endoplasmic reticulum. YLR214W_M9_ER demanosylation_s_ERAD3A_sec_Mns1p_complex, no gene assigned.
- 3 H2O + YLR214W_M9_misf_G2 -> 3 D-mannose + YLR214W_M9_misf_G3 in the endoplasmic reticulum. YLR214W_M9_ERNG_FL_NG_Htm1p_Pdi1P complex ER demanosylation, no gene assigned.
- YLR214W_M9_misf_G3 -> YLR214W_M9_misf_G4 in the endoplasmic reticulum. YLR214W M9 GPImisfoldII, no gene assigned.
- YLR214W_M9_misf_G4 -> YLR214W_M9_misf_G5 in the endoplasmic reticulum. YLR214W_M9_Survaliancecplx formation of misfoled protein_Yos9p_Hrd3p_Hrd1p_Usa1p_Der1p, no gene assigned.
- YLR214W_M9_misf -> YLR214W_M9_misf2 in the endoplasmic reticulum. YLR214W M9 cycle accumulation, no gene assigned.
- 170 H2O + 170 ATP + YLR214W_M9_misf2 -> 170 H+ + 170 phosphate + 170 ADP + YLR214W_M9_misfolding_acc in the endoplasmic reticulum. YLR214W M9 cycle accumulation sec acc kar2p complex, no gene assigned.
- YLR231C_peptide -> YLR231C_folding in the cytoplasm. YLR231C folding into c, no gene assigned.
- YLR231C_folding -> YLR231C_misfolding in the cytoplasm. YLR231C Misfolding, no gene assigned.
- YLR231C_misfolding -> YLR231C_subunit in the cytoplasm. YLR231C Misfolding, no gene assigned.
- 588 H2O + 588 ATP + YLR231C_subunit -> 588 H+ + 588 phosphate + 32 L-glutamate + 9 L-methionine + 30 L-alanine + 13 L-glutamine + 588 ADP + 27 L-aspartate + 29 L-glycine + 17 L-arginine + 22 L-asparagine + 30 L-serine + 7 L-cysteine + 12 L-histidine + 27 L-isoleucine + 30 L-proline + 21 L-threonine + 7 L-tryptophan + 19 L-tyrosine + 49 L-leucine + 24 L-lysine + 24 L-phenylalanine + 25 L-valine in the cytoplasm. r_YLR231C_subunit_degradation, no gene assigned.
- YLR237W_peptide -> YLR237W_translocate_1 in the cytoplasm. YLR237W_Post_translation_PSTA_sec_RAC_complex, no gene assigned.
- H2O + ATP + YLR237W_translocate_1 -> H+ + phosphate + ADP + YLR237W_translocate_2 in the cytoplasm. YLR237W_Post_translation_PSTA_sec_Ssa1_Ydj1_Snl1_complex, no gene assigned.
- YLR237W_translocate_2 -> YLR237W_translocate_3 in the cytoplasm. YLR237W_Post_translation_PSTA_sec_SEC61SEC63C_complex, no gene assigned.
- YLR240W_peptide -> YLR240W_translocate_1 in the cytoplasm. YLR240W_Post_translation_PSTA_sec_RAC_complex, no gene assigned.
- H2O + ATP + YLR240W_translocate_1 -> H+ + phosphate + ADP + YLR240W_translocate_2 in the cytoplasm. YLR240W_Post_translation_PSTA_sec_Ssa1_Ydj1_Snl1_complex, no gene assigned.
- YLR240W_translocate_2 -> YLR240W_translocate_3 in the cytoplasm. YLR240W_Post_translation_PSTA_sec_SEC61SEC63C_complex, no gene assigned.
- YLR242C_peptide -> YLR242C_translocate_1 in the cytoplasm. YLR242C_Post_translation_PSTA_sec_RAC_complex, no gene assigned.
- H2O + ATP + YLR242C_translocate_1 -> H+ + phosphate + ADP + YLR242C_translocate_2 in the cytoplasm. YLR242C_Post_translation_PSTA_sec_Ssa1_Ydj1_Snl1_complex, no gene assigned.
- YLR242C_translocate_2 -> YLR242C_translocate_3 in the cytoplasm. YLR242C_Post_translation_PSTA_sec_SEC61SEC63C_complex, no gene assigned.
- Glucose(3)Mannose(9)GlucoseNAc(2)-PP-dolichol + YLR242C -> dolichyl phosphate + YLR242C_G3M9 in the endoplasmic reticulum. YLR242C_ERNG_NG_OSTC_complex ER N-glycosylation, no gene assigned.
- H2O + YLR242C_G3M9 -> D-glucose + YLR242C_G2M9 in the endoplasmic reticulum. YLR242C_ERNG_FLI_NG_Cwh41p_complex ER Glycan trimming I, no gene assigned.
- H2O + YLR242C_G2M9 -> D-glucose + YLR242C_G1M9 in the endoplasmic reticulum. YLR242C_ERNG_FLII_NG_Rot2p_complex ER Glycan trimming II, no gene assigned.
- H2O + YLR242C_G1M9 -> D-glucose + YLR242C_M9 in the endoplasmic reticulum. YLR242C_ERNG_FLIII_NG_Rot2p_complex ER Glycan trimming III, no gene assigned.
- H2O + YLR242C_M9 -> D-mannose + YLR242C_M8 in the endoplasmic reticulum. YLR242C_ERNG_FLIV_NG_Mns1p_complex ER demanosylation I, no gene assigned.
- H2O + GTP + YLR242C_M8 -> H+ + phosphate + GDP + YLR242C_M8_COP_coated in the endoplasmic reticulum. YLR242C_M8_COPII_TransM_ERGL1B_sec_Sec12p_Sar1p_Sec23p_Sec24p_Bet1p_Bos1p_complex Pre budding complex forming for soluble proteins, no gene assigned.
- 8 H2O + 8 ATP + YLR242C_M9 -> 8 H+ + 8 phosphate + 8 ADP + YLR242C_M9_misf in the endoplasmic reticulum. YLR242C M9 ERAD misfold sec Kar2p complex, no gene assigned.
- YLR242C_M9_misf -> YLR242C_M9_misf_G1 in the endoplasmic reticulum. YLR242C M9 ERAD2B, no gene assigned.
- H2O + YLR242C_M9_misf_G1 -> D-mannose + YLR242C_M9_misf_G2 in the endoplasmic reticulum. YLR242C_M9_ER demanosylation_s_ERAD3A_sec_Mns1p_complex, no gene assigned.
- H2O + YLR242C_M9_misf_G2 -> D-mannose + YLR242C_M9_misf_G3 in the endoplasmic reticulum. YLR242C_M9_ERNG_FL_NG_Htm1p_Pdi1P complex ER demanosylation, no gene assigned.
- YLR242C_M9_misf_G3 -> YLR242C_M9_misf_G4 in the endoplasmic reticulum. YLR242C M9 GPImisfoldII, no gene assigned.
- YLR242C_M9_misf_G4 -> YLR242C_M9_misf_G5 in the endoplasmic reticulum. YLR242C M9 sec Cue1p Ubc6p Ubc7p Hrd1p Hrd3p Der1p complex, no gene assigned.
- YLR242C_M9_misf_G4 -> YLR242C_M9_misf_G5 in the endoplasmic reticulum. YLR242C M9 ERADM2 sec Cue1p Ubc6p Ubc7p Doa10p complex, no gene assigned.
- YLR242C_M9_misf -> YLR242C_M9_misf2 in the endoplasmic reticulum. YLR242C M9 cycle accumulation, no gene assigned.
- 80 H2O + 80 ATP + YLR242C_M9_misf2 -> 80 H+ + 80 phosphate + 80 ADP + YLR242C_M9_misfolding_acc in the endoplasmic reticulum. YLR242C M9 cycle accumulation sec acc kar2p complex, no gene assigned.
- YLR244C_peptide -> YLR244C_translocate_1 in the cytoplasm. YLR244C_Post_translation_PSTA_sec_RAC_complex, no gene assigned.
- H2O + ATP + YLR244C_translocate_1 -> H+ + phosphate + ADP + YLR244C_translocate_2 in the cytoplasm. YLR244C_Post_translation_PSTA_sec_Ssa1_Ydj1_Snl1_complex, no gene assigned.
- YLR244C_translocate_2 -> YLR244C_translocate_3 in the cytoplasm. YLR244C_Post_translation_PSTA_sec_SEC61SEC63C_complex, no gene assigned.
- YLR260W_peptide -> YLR260W_translocate_1 in the cytoplasm. YLR260W_Post_translation_PSTA_sec_RAC_complex, no gene assigned.
- H2O + ATP + YLR260W_translocate_1 -> H+ + phosphate + ADP + YLR260W_translocate_2 in the cytoplasm. YLR260W_Post_translation_PSTA_sec_Ssa1_Ydj1_Snl1_complex, no gene assigned.
- YLR260W_translocate_2 -> YLR260W_translocate_3 in the cytoplasm. YLR260W_Post_translation_PSTA_sec_SEC61SEC63C_complex, no gene assigned.
- YLR285W_peptide -> YLR285W_folding in the cytoplasm. YLR285W folding into c, no gene assigned.
- YLR285W_folding -> YLR285W_misfolding in the cytoplasm. YLR285W Misfolding, no gene assigned.
- YLR285W_misfolding -> YLR285W_subunit in the cytoplasm. YLR285W Misfolding, no gene assigned.
- 339 H2O + 339 ATP + YLR285W_subunit -> 339 H+ + 339 phosphate + 24 L-glutamate + 6 L-methionine + 16 L-alanine + 6 L-glutamine + 339 ADP + 17 L-aspartate + 13 L-glycine + 5 L-arginine + 15 L-asparagine + 15 L-serine + L-cysteine + 12 L-histidine + 15 L-isoleucine + 17 L-proline + 11 L-threonine + 4 L-tryptophan + 9 L-tyrosine + 32 L-leucine + 18 L-lysine + 11 L-phenylalanine + 15 L-valine in the cytoplasm. r_YLR285W_subunit_degradation, no gene assigned.
- YLR286C_peptide -> YLR286C_translocate_1 in the cytoplasm. YLR286C signal peptide recognition, no gene assigned.
- YLR286C_translocate_1 -> YLR286C_translocate_2 in the cytoplasm. YLR286C signal peptide recognition, no gene assigned.
- 2 H2O + 2 GTP + YLR286C_translocate_2 -> H+ + 2 phosphate + 2 GDP + YLR286C_translocate_3 in the cytoplasm. Biding of YLR286C-SRPC-SRC to the translocator SEC61C SRCPC and SRC dissociation, no gene assigned.
- 2 H2O + 2 GTP + YLR286C_translocate_2 -> H+ + 2 phosphate + 2 GDP + YLR286C_translocate_3 in the cytoplasm. Biding of YLR286C-SRPC-SRC to the translocator SEC61C alternative SRCPC and SRC dissociation, no gene assigned.
- Glucose(3)Mannose(9)GlucoseNAc(2)-PP-dolichol + YLR286C -> dolichyl phosphate + YLR286C_G3M9 in the endoplasmic reticulum. YLR286C_ERNG_NG_OSTC_complex ER N-glycosylation, no gene assigned.
- H2O + YLR286C_G3M9 -> D-glucose + YLR286C_G2M9 in the endoplasmic reticulum. YLR286C_ERNG_FLI_NG_Cwh41p_complex ER Glycan trimming I, no gene assigned.
- H2O + YLR286C_G2M9 -> D-glucose + YLR286C_G1M9 in the endoplasmic reticulum. YLR286C_ERNG_FLII_NG_Rot2p_complex ER Glycan trimming II, no gene assigned.
- H2O + YLR286C_G1M9 -> D-glucose + YLR286C_M9 in the endoplasmic reticulum. YLR286C_ERNG_FLIII_NG_Rot2p_complex ER Glycan trimming III, no gene assigned.
- H2O + YLR286C_M9 -> D-mannose + YLR286C_M8 in the endoplasmic reticulum. YLR286C_ERNG_FLIV_NG_Mns1p_complex ER demanosylation I, no gene assigned.
- H2O + GTP + YLR286C_M8 -> H+ + phosphate + GDP + YLR286C_M8_COP_coated in the endoplasmic reticulum. YLR286C_M8_s_COPII_normal_ERGL1A_sec_Sec12p_Sar1p_Sec23p_Sec24p_Erv29p_Bet1p_Bos1p_complex Pre budding complex forming for soluble proteins, no gene assigned.
- 14 H2O + 14 ATP + YLR286C_M9 -> 14 H+ + 14 phosphate + 14 ADP + YLR286C_M9_misf in the endoplasmic reticulum. YLR286C M9 ERAD misfold sec Kar2p complex, no gene assigned.
- YLR286C_M9_misf -> YLR286C_M9_misf_G1 in the endoplasmic reticulum. YLR286C M9 ERAD2B, no gene assigned.
- H2O + YLR286C_M9_misf_G1 -> D-mannose + YLR286C_M9_misf_G2 in the endoplasmic reticulum. YLR286C_M9_ER demanosylation_s_ERAD3A_sec_Mns1p_complex, no gene assigned.
- H2O + YLR286C_M9_misf_G2 -> D-mannose + YLR286C_M9_misf_G3 in the endoplasmic reticulum. YLR286C_M9_ERNG_FL_NG_Htm1p_Pdi1P complex ER demanosylation, no gene assigned.
- YLR286C_M9_misf_G3 -> YLR286C_M9_misf_G4 in the endoplasmic reticulum. YLR286C M9 GPImisfoldII, no gene assigned.
- YLR286C_M9_misf_G4 -> YLR286C_M9_misf_G5 in the endoplasmic reticulum. YLR286C_M9_Survaliancecplx formation of misfoled protein_Yos9p_Hrd3p_Hrd1p_Usa1p_Der1p, no gene assigned.
- YLR286C_M9_misf -> YLR286C_M9_misf2 in the endoplasmic reticulum. YLR286C M9 cycle accumulation, no gene assigned.
- 140 H2O + 140 ATP + YLR286C_M9_misf2 -> 140 H+ + 140 phosphate + 140 ADP + YLR286C_M9_misfolding_acc in the endoplasmic reticulum. YLR286C M9 cycle accumulation sec acc kar2p complex, no gene assigned.
- YLR299W_peptide -> YLR299W_translocate_1 in the cytoplasm. YLR299W signal peptide recognition, no gene assigned.
- YLR299W_translocate_1 -> YLR299W_translocate_2 in the cytoplasm. YLR299W signal peptide recognition, no gene assigned.
- 2 H2O + 2 GTP + YLR299W_translocate_2 -> H+ + 2 phosphate + 2 GDP + YLR299W_translocate_3 in the cytoplasm. Biding of YLR299W-SRPC-SRC to the translocator SEC61C SRCPC and SRC dissociation, no gene assigned.
- 2 H2O + 2 GTP + YLR299W_translocate_2 -> H+ + 2 phosphate + 2 GDP + YLR299W_translocate_3 in the cytoplasm. Biding of YLR299W-SRPC-SRC to the translocator SEC61C alternative SRCPC and SRC dissociation, no gene assigned.
- 6 Glucose(3)Mannose(9)GlucoseNAc(2)-PP-dolichol + YLR299W -> 6 dolichyl phosphate + YLR299W_G3M9 in the endoplasmic reticulum. YLR299W_ERNG_NG_OSTC_complex ER N-glycosylation, no gene assigned.
- 6 H2O + YLR299W_G3M9 -> 6 D-glucose + YLR299W_G2M9 in the endoplasmic reticulum. YLR299W_ERNG_FLI_NG_Cwh41p_complex ER Glycan trimming I, no gene assigned.
- 6 H2O + YLR299W_G2M9 -> 6 D-glucose + YLR299W_G1M9 in the endoplasmic reticulum. YLR299W_ERNG_FLII_NG_Rot2p_complex ER Glycan trimming II, no gene assigned.
- 6 H2O + YLR299W_G1M9 -> 6 D-glucose + YLR299W_M9 in the endoplasmic reticulum. YLR299W_ERNG_FLIII_NG_Rot2p_complex ER Glycan trimming III, no gene assigned.
- 6 H2O + YLR299W_M9 -> 6 D-mannose + YLR299W_M8 in the endoplasmic reticulum. YLR299W_ERNG_FLIV_NG_Mns1p_complex ER demanosylation I, no gene assigned.
- H2O + GTP + YLR299W_M8 -> H+ + phosphate + GDP + YLR299W_M8_COP_coated in the endoplasmic reticulum. YLR299W_M8_COPII_TransM_ERGL1B_sec_Sec12p_Sar1p_Sec23p_Sec24p_Bet1p_Bos1p_complex Pre budding complex forming for soluble proteins, no gene assigned.
- 17 H2O + 17 ATP + YLR299W_M9 -> 17 H+ + 17 phosphate + 17 ADP + YLR299W_M9_misf in the endoplasmic reticulum. YLR299W M9 ERAD misfold sec Kar2p complex, no gene assigned.
- YLR299W_M9_misf -> YLR299W_M9_misf_G1 in the endoplasmic reticulum. YLR299W M9 ERAD2B, no gene assigned.
- 6 H2O + YLR299W_M9_misf_G1 -> 6 D-mannose + YLR299W_M9_misf_G2 in the endoplasmic reticulum. YLR299W_M9_ER demanosylation_s_ERAD3A_sec_Mns1p_complex, no gene assigned.
- 6 H2O + YLR299W_M9_misf_G2 -> 6 D-mannose + YLR299W_M9_misf_G3 in the endoplasmic reticulum. YLR299W_M9_ERNG_FL_NG_Htm1p_Pdi1P complex ER demanosylation, no gene assigned.
- YLR299W_M9_misf_G3 -> YLR299W_M9_misf_G4 in the endoplasmic reticulum. YLR299W M9 GPImisfoldII, no gene assigned.
- YLR299W_M9_misf_G4 -> YLR299W_M9_misf_G5 in the endoplasmic reticulum. YLR299W_M9_Survaliancecplx formation of misfoled protein_Yos9p_Hrd3p_Hrd1p_Usa1p_Der1p, no gene assigned.
- YLR299W_M9_misf -> YLR299W_M9_misf2 in the endoplasmic reticulum. YLR299W M9 cycle accumulation, no gene assigned.
- 170 H2O + 170 ATP + YLR299W_M9_misf2 -> 170 H+ + 170 phosphate + 170 ADP + YLR299W_M9_misfolding_acc in the endoplasmic reticulum. YLR299W M9 cycle accumulation sec acc kar2p complex, no gene assigned.
- YLR300W_peptide -> YLR300W_translocate_1 in the cytoplasm. YLR300W signal peptide recognition, no gene assigned.
- YLR300W_translocate_1 -> YLR300W_translocate_2 in the cytoplasm. YLR300W signal peptide recognition, no gene assigned.
- 2 H2O + 2 GTP + YLR300W_translocate_2 -> H+ + 2 phosphate + 2 GDP + YLR300W_translocate_3 in the cytoplasm. Biding of YLR300W-SRPC-SRC to the translocator SEC61C SRCPC and SRC dissociation, no gene assigned.
- 2 H2O + 2 GTP + YLR300W_translocate_2 -> H+ + 2 phosphate + 2 GDP + YLR300W_translocate_3 in the cytoplasm. Biding of YLR300W-SRPC-SRC to the translocator SEC61C alternative SRCPC and SRC dissociation, no gene assigned.
- 2 Glucose(3)Mannose(9)GlucoseNAc(2)-PP-dolichol + YLR300W -> 2 dolichyl phosphate + YLR300W_G3M9 in the endoplasmic reticulum. YLR300W_ERNG_NG_OSTC_complex ER N-glycosylation, no gene assigned.
- 2 H2O + YLR300W_G3M9 -> 2 D-glucose + YLR300W_G2M9 in the endoplasmic reticulum. YLR300W_ERNG_FLI_NG_Cwh41p_complex ER Glycan trimming I, no gene assigned.
- 2 H2O + YLR300W_G2M9 -> 2 D-glucose + YLR300W_G1M9 in the endoplasmic reticulum. YLR300W_ERNG_FLII_NG_Rot2p_complex ER Glycan trimming II, no gene assigned.
- 2 H2O + YLR300W_G1M9 -> 2 D-glucose + YLR300W_M9 in the endoplasmic reticulum. YLR300W_ERNG_FLIII_NG_Rot2p_complex ER Glycan trimming III, no gene assigned.
- 2 H2O + YLR300W_M9 -> 2 D-mannose + YLR300W_M8 in the endoplasmic reticulum. YLR300W_ERNG_FLIV_NG_Mns1p_complex ER demanosylation I, no gene assigned.
- H2O + GTP + YLR300W_M8 -> H+ + phosphate + GDP + YLR300W_M8_COP_coated in the endoplasmic reticulum. YLR300W_M8_s_COPII_normal_ERGL1A_sec_Sec12p_Sar1p_Sec23p_Sec24p_Erv29p_Bet1p_Bos1p_complex Pre budding complex forming for soluble proteins, no gene assigned.
- 11 H2O + 11 ATP + YLR300W_M9 -> 11 H+ + 11 phosphate + 11 ADP + YLR300W_M9_misf in the endoplasmic reticulum. YLR300W M9 ERAD misfold sec Kar2p complex, no gene assigned.
- YLR300W_M9_misf -> YLR300W_M9_misf_G1 in the endoplasmic reticulum. YLR300W M9 ERAD2B, no gene assigned.
- 2 H2O + YLR300W_M9_misf_G1 -> 2 D-mannose + YLR300W_M9_misf_G2 in the endoplasmic reticulum. YLR300W_M9_ER demanosylation_s_ERAD3A_sec_Mns1p_complex, no gene assigned.
- 2 H2O + YLR300W_M9_misf_G2 -> 2 D-mannose + YLR300W_M9_misf_G3 in the endoplasmic reticulum. YLR300W_M9_ERNG_FL_NG_Htm1p_Pdi1P complex ER demanosylation, no gene assigned.
- YLR300W_M9_misf_G3 -> YLR300W_M9_misf_G4 in the endoplasmic reticulum. YLR300W M9 GPImisfoldII, no gene assigned.
- YLR300W_M9_misf_G4 -> YLR300W_M9_misf_G5 in the endoplasmic reticulum. YLR300W_M9_Survaliancecplx formation of misfoled protein_Yos9p_Hrd3p_Hrd1p_Usa1p_Der1p, no gene assigned.
- YLR300W_M9_misf -> YLR300W_M9_misf2 in the endoplasmic reticulum. YLR300W M9 cycle accumulation, no gene assigned.
- 110 H2O + 110 ATP + YLR300W_M9_misf2 -> 110 H+ + 110 phosphate + 110 ADP + YLR300W_M9_misfolding_acc in the endoplasmic reticulum. YLR300W M9 cycle accumulation sec acc kar2p complex, no gene assigned.
- YLR303W_peptide -> YLR303W_folding in the cytoplasm. YLR303W folding into c, no gene assigned.
- YLR303W_folding -> YLR303W_misfolding in the cytoplasm. YLR303W Misfolding, no gene assigned.
- YLR303W_misfolding -> YLR303W_subunit in the cytoplasm. YLR303W Misfolding, no gene assigned.
- 577 H2O + 577 ATP + YLR303W_subunit -> 577 H+ + 577 phosphate + 27 L-glutamate + 3 L-methionine + 39 L-alanine + 18 L-glutamine + 577 ADP + 21 L-aspartate + 42 L-glycine + 12 L-arginine + 22 L-asparagine + 29 L-serine + L-cysteine + 16 L-histidine + 24 L-isoleucine + 22 L-proline + 24 L-threonine + 4 L-tryptophan + 20 L-tyrosine + 35 L-leucine + 27 L-lysine + 26 L-phenylalanine + 33 L-valine in the cytoplasm. r_YLR303W_subunit_degradation, no gene assigned.
- YLR304C_peptide -> YLR304C_folding in the cytoplasm. YLR304C folding into c, no gene assigned.
- YLR304C_folding -> YLR304C_misfolding in the cytoplasm. YLR304C Misfolding, no gene assigned.
- YLR304C_misfolding -> YLR304C_subunit in the cytoplasm. YLR304C Misfolding, no gene assigned.
- 1011 H2O + 1011 ATP + YLR304C_subunit -> 1011 H+ + 1011 phosphate + 37 L-glutamate + 17 L-methionine + 67 L-alanine + 22 L-glutamine + 1011 ADP + 57 L-aspartate + 70 L-glycine + 33 L-arginine + 42 L-asparagine + 37 L-serine + 7 L-cysteine + 17 L-histidine + 52 L-isoleucine + 42 L-proline + 47 L-threonine + 10 L-tryptophan + 23 L-tyrosine + 61 L-leucine + 64 L-lysine + 28 L-phenylalanine + 46 L-valine in the cytoplasm. r_YLR304C_subunit_degradation, no gene assigned.
- YLR305C_peptide -> YLR305C_translocate_1 in the cytoplasm. YLR305C_Post_translation_PSTA_sec_RAC_complex, no gene assigned.
- H2O + ATP + YLR305C_translocate_1 -> H+ + phosphate + ADP + YLR305C_translocate_2 in the cytoplasm. YLR305C_Post_translation_PSTA_sec_Ssa1_Ydj1_Snl1_complex, no gene assigned.
- YLR305C_translocate_2 -> YLR305C_translocate_3 in the cytoplasm. YLR305C_Post_translation_PSTA_sec_SEC61SEC63C_complex, no gene assigned.
- YLR307W_peptide -> YLR307W_translocate_1 in the cytoplasm. YLR307W signal peptide recognition, no gene assigned.
- YLR307W_translocate_1 -> YLR307W_translocate_2 in the cytoplasm. YLR307W signal peptide recognition, no gene assigned.
- 2 H2O + 2 GTP + YLR307W_translocate_2 -> H+ + 2 phosphate + 2 GDP + YLR307W_translocate_3 in the cytoplasm. Biding of YLR307W-SRPC-SRC to the translocator SEC61C SRCPC and SRC dissociation, no gene assigned.
- 2 H2O + 2 GTP + YLR307W_translocate_2 -> H+ + 2 phosphate + 2 GDP + YLR307W_translocate_3 in the cytoplasm. Biding of YLR307W-SRPC-SRC to the translocator SEC61C alternative SRCPC and SRC dissociation, no gene assigned.
- 4 Glucose(3)Mannose(9)GlucoseNAc(2)-PP-dolichol + YLR307W -> 4 dolichyl phosphate + YLR307W_G3M9 in the endoplasmic reticulum. YLR307W_ERNG_NG_OSTC_complex ER N-glycosylation, no gene assigned.
- 4 H2O + YLR307W_G3M9 -> 4 D-glucose + YLR307W_G2M9 in the endoplasmic reticulum. YLR307W_ERNG_FLI_NG_Cwh41p_complex ER Glycan trimming I, no gene assigned.
- 4 H2O + YLR307W_G2M9 -> 4 D-glucose + YLR307W_G1M9 in the endoplasmic reticulum. YLR307W_ERNG_FLII_NG_Rot2p_complex ER Glycan trimming II, no gene assigned.
- 4 H2O + YLR307W_G1M9 -> 4 D-glucose + YLR307W_M9 in the endoplasmic reticulum. YLR307W_ERNG_FLIII_NG_Rot2p_complex ER Glycan trimming III, no gene assigned.
- 4 H2O + YLR307W_M9 -> 4 D-mannose + YLR307W_M8 in the endoplasmic reticulum. YLR307W_ERNG_FLIV_NG_Mns1p_complex ER demanosylation I, no gene assigned.
- H2O + GTP + YLR307W_M8 -> H+ + phosphate + GDP + YLR307W_M8_COP_coated in the endoplasmic reticulum. YLR307W_M8_s_COPII_normal_ERGL1A_sec_Sec12p_Sar1p_Sec23p_Sec24p_Erv29p_Bet1p_Bos1p_complex Pre budding complex forming for soluble proteins, no gene assigned.
- 8 H2O + 8 ATP + YLR307W_M9 -> 8 H+ + 8 phosphate + 8 ADP + YLR307W_M9_misf in the endoplasmic reticulum. YLR307W M9 ERAD misfold sec Kar2p complex, no gene assigned.
- YLR307W_M9_misf -> YLR307W_M9_misf_G1 in the endoplasmic reticulum. YLR307W M9 ERAD2B, no gene assigned.
- 4 H2O + YLR307W_M9_misf_G1 -> 4 D-mannose + YLR307W_M9_misf_G2 in the endoplasmic reticulum. YLR307W_M9_ER demanosylation_s_ERAD3A_sec_Mns1p_complex, no gene assigned.
- 4 H2O + YLR307W_M9_misf_G2 -> 4 D-mannose + YLR307W_M9_misf_G3 in the endoplasmic reticulum. YLR307W_M9_ERNG_FL_NG_Htm1p_Pdi1P complex ER demanosylation, no gene assigned.
- YLR307W_M9_misf_G3 -> YLR307W_M9_misf_G4 in the endoplasmic reticulum. YLR307W M9 GPImisfoldII, no gene assigned.
- YLR307W_M9_misf_G4 -> YLR307W_M9_misf_G5 in the endoplasmic reticulum. YLR307W_M9_Survaliancecplx formation of misfoled protein_Yos9p_Hrd3p_Hrd1p_Usa1p_Der1p, no gene assigned.
- YLR307W_M9_misf -> YLR307W_M9_misf2 in the endoplasmic reticulum. YLR307W M9 cycle accumulation, no gene assigned.
- 80 H2O + 80 ATP + YLR307W_M9_misf2 -> 80 H+ + 80 phosphate + 80 ADP + YLR307W_M9_misfolding_acc in the endoplasmic reticulum. YLR307W M9 cycle accumulation sec acc kar2p complex, no gene assigned.
- YLR308W_peptide -> YLR308W_translocate_1 in the cytoplasm. YLR308W signal peptide recognition, no gene assigned.
- YLR308W_translocate_1 -> YLR308W_translocate_2 in the cytoplasm. YLR308W signal peptide recognition, no gene assigned.
- 2 H2O + 2 GTP + YLR308W_translocate_2 -> H+ + 2 phosphate + 2 GDP + YLR308W_translocate_3 in the cytoplasm. Biding of YLR308W-SRPC-SRC to the translocator SEC61C SRCPC and SRC dissociation, no gene assigned.
- 2 H2O + 2 GTP + YLR308W_translocate_2 -> H+ + 2 phosphate + 2 GDP + YLR308W_translocate_3 in the cytoplasm. Biding of YLR308W-SRPC-SRC to the translocator SEC61C alternative SRCPC and SRC dissociation, no gene assigned.
- 5 Glucose(3)Mannose(9)GlucoseNAc(2)-PP-dolichol + YLR308W -> 5 dolichyl phosphate + YLR308W_G3M9 in the endoplasmic reticulum. YLR308W_ERNG_NG_OSTC_complex ER N-glycosylation, no gene assigned.
- 5 H2O + YLR308W_G3M9 -> 5 D-glucose + YLR308W_G2M9 in the endoplasmic reticulum. YLR308W_ERNG_FLI_NG_Cwh41p_complex ER Glycan trimming I, no gene assigned.
- 5 H2O + YLR308W_G2M9 -> 5 D-glucose + YLR308W_G1M9 in the endoplasmic reticulum. YLR308W_ERNG_FLII_NG_Rot2p_complex ER Glycan trimming II, no gene assigned.
- 5 H2O + YLR308W_G1M9 -> 5 D-glucose + YLR308W_M9 in the endoplasmic reticulum. YLR308W_ERNG_FLIII_NG_Rot2p_complex ER Glycan trimming III, no gene assigned.
- 5 H2O + YLR308W_M9 -> 5 D-mannose + YLR308W_M8 in the endoplasmic reticulum. YLR308W_ERNG_FLIV_NG_Mns1p_complex ER demanosylation I, no gene assigned.
- H2O + GTP + YLR308W_M8 -> H+ + phosphate + GDP + YLR308W_M8_COP_coated in the endoplasmic reticulum. YLR308W_M8_s_COPII_normal_ERGL1A_sec_Sec12p_Sar1p_Sec23p_Sec24p_Erv29p_Bet1p_Bos1p_complex Pre budding complex forming for soluble proteins, no gene assigned.
- 8 H2O + 8 ATP + YLR308W_M9 -> 8 H+ + 8 phosphate + 8 ADP + YLR308W_M9_misf in the endoplasmic reticulum. YLR308W M9 ERAD misfold sec Kar2p complex, no gene assigned.
- YLR308W_M9_misf -> YLR308W_M9_misf_G1 in the endoplasmic reticulum. YLR308W M9 ERAD2B, no gene assigned.
- 5 H2O + YLR308W_M9_misf_G1 -> 5 D-mannose + YLR308W_M9_misf_G2 in the endoplasmic reticulum. YLR308W_M9_ER demanosylation_s_ERAD3A_sec_Mns1p_complex, no gene assigned.
- 5 H2O + YLR308W_M9_misf_G2 -> 5 D-mannose + YLR308W_M9_misf_G3 in the endoplasmic reticulum. YLR308W_M9_ERNG_FL_NG_Htm1p_Pdi1P complex ER demanosylation, no gene assigned.
- YLR308W_M9_misf_G3 -> YLR308W_M9_misf_G4 in the endoplasmic reticulum. YLR308W M9 GPImisfoldII, no gene assigned.
- YLR308W_M9_misf_G4 -> YLR308W_M9_misf_G5 in the endoplasmic reticulum. YLR308W_M9_Survaliancecplx formation of misfoled protein_Yos9p_Hrd3p_Hrd1p_Usa1p_Der1p, no gene assigned.
- YLR308W_M9_misf -> YLR308W_M9_misf2 in the endoplasmic reticulum. YLR308W M9 cycle accumulation, no gene assigned.
- 80 H2O + 80 ATP + YLR308W_M9_misf2 -> 80 H+ + 80 phosphate + 80 ADP + YLR308W_M9_misfolding_acc in the endoplasmic reticulum. YLR308W M9 cycle accumulation sec acc kar2p complex, no gene assigned.
- YLR345W_peptide -> YLR345W_folding in the cytoplasm. YLR345W folding into c, no gene assigned.
- YLR345W_folding -> YLR345W_misfolding in the cytoplasm. YLR345W Misfolding, no gene assigned.
- YLR345W_misfolding -> YLR345W_subunit in the cytoplasm. YLR345W Misfolding, no gene assigned.
- 661 H2O + 661 ATP + YLR345W_subunit -> 661 H+ + 661 phosphate + 38 L-glutamate + 15 L-methionine + 22 L-alanine + 16 L-glutamine + 661 ADP + 32 L-aspartate + 24 L-glycine + 27 L-arginine + 29 L-asparagine + 39 L-serine + 6 L-cysteine + 14 L-histidine + 35 L-isoleucine + 17 L-proline + 27 L-threonine + 3 L-tryptophan + 21 L-tyrosine + 55 L-leucine + 35 L-lysine + 21 L-phenylalanine + 34 L-valine in the cytoplasm. r_YLR345W_subunit_degradation, no gene assigned.
- YLR351C_peptide -> YLR351C_folding in the cytoplasm. YLR351C folding into c, no gene assigned.
- YLR351C_folding -> YLR351C_misfolding in the cytoplasm. YLR351C Misfolding, no gene assigned.
- YLR351C_misfolding -> YLR351C_subunit in the cytoplasm. YLR351C Misfolding, no gene assigned.
- 378 H2O + 378 ATP + YLR351C_subunit -> 378 H+ + 378 phosphate + 18 L-glutamate + 8 L-methionine + 21 L-alanine + 10 L-glutamine + 378 ADP + 16 L-aspartate + 15 L-glycine + 13 L-arginine + 12 L-asparagine + 26 L-serine + 3 L-cysteine + 8 L-histidine + 21 L-isoleucine + 17 L-proline + 14 L-threonine + L-tryptophan + 11 L-tyrosine + 22 L-leucine + 21 L-lysine + 14 L-phenylalanine + 21 L-valine in the cytoplasm. r_YLR351C_subunit_degradation, no gene assigned.
- YLR359W_peptide -> YLR359W_folding in the cytoplasm. YLR359W folding into c, no gene assigned.
- YLR359W_folding -> YLR359W_misfolding in the cytoplasm. YLR359W Misfolding, no gene assigned.
- YLR359W_misfolding -> YLR359W_subunit in the cytoplasm. YLR359W Misfolding, no gene assigned.
- 626 H2O + 626 ATP + YLR359W_subunit -> 626 H+ + 626 phosphate + 37 L-glutamate + 12 L-methionine + 46 L-alanine + 18 L-glutamine + 626 ADP + 28 L-aspartate + 20 L-glycine + 31 L-arginine + 19 L-asparagine + 29 L-serine + 4 L-cysteine + 12 L-histidine + 30 L-isoleucine + 17 L-proline + 29 L-threonine + 7 L-tryptophan + 10 L-tyrosine + 50 L-leucine + 27 L-lysine + 22 L-phenylalanine + 35 L-valine in the cytoplasm. r_YLR359W_subunit_degradation, no gene assigned.
- YLR372W_peptide -> YLR372W_translocate_1 in the cytoplasm. YLR372W_Post_translation_PSTA_sec_RAC_complex, no gene assigned.
- H2O + ATP + YLR372W_translocate_1 -> H+ + phosphate + ADP + YLR372W_translocate_2 in the cytoplasm. YLR372W_Post_translation_PSTA_sec_Ssa1_Ydj1_Snl1_complex, no gene assigned.
- YLR372W_translocate_2 -> YLR372W_translocate_3 in the cytoplasm. YLR372W_Post_translation_PSTA_sec_SEC61SEC63C_complex, no gene assigned.
- YLR377C_peptide -> YLR377C_folding in the cytoplasm. YLR377C folding into c, no gene assigned.
- YLR377C_folding -> YLR377C_misfolding in the cytoplasm. YLR377C Misfolding, no gene assigned.
- YLR377C_misfolding -> YLR377C_subunit in the cytoplasm. YLR377C Misfolding, no gene assigned.
- 452 H2O + 452 ATP + YLR377C_subunit -> 452 H+ + 452 phosphate + 16 L-glutamate + 8 L-methionine + 23 L-alanine + 11 L-glutamine + 452 ADP + 24 L-aspartate + 30 L-glycine + 15 L-arginine + 19 L-asparagine + 24 L-serine + 5 L-cysteine + 8 L-histidine + 25 L-isoleucine + 15 L-proline + 21 L-threonine + 2 L-tryptophan + 9 L-tyrosine + 34 L-leucine + 18 L-lysine + 20 L-phenylalanine + 22 L-valine in the cytoplasm. r_YLR377C_subunit_degradation, no gene assigned.
- YLR386W_peptide -> YLR386W_translocate_1 in the cytoplasm. YLR386W_Post_translation_PSTA_sec_RAC_complex, no gene assigned.
- H2O + ATP + YLR386W_translocate_1 -> H+ + phosphate + ADP + YLR386W_translocate_2 in the cytoplasm. YLR386W_Post_translation_PSTA_sec_Ssa1_Ydj1_Snl1_complex, no gene assigned.
- YLR386W_translocate_2 -> YLR386W_translocate_3 in the cytoplasm. YLR386W_Post_translation_PSTA_sec_SEC61SEC63C_complex, no gene assigned.
- YLR410W_peptide -> YLR410W_folding in the cytoplasm. YLR410W folding into c, no gene assigned.
- YLR410W_folding -> YLR410W_misfolding in the cytoplasm. YLR410W Misfolding, no gene assigned.
- YLR410W_misfolding -> YLR410W_subunit in the cytoplasm. YLR410W Misfolding, no gene assigned.
- 1489 H2O + 1489 ATP + YLR410W_subunit -> 1489 H+ + 1489 phosphate + 82 L-glutamate + 30 L-methionine + 56 L-alanine + 35 L-glutamine + 1489 ADP + 72 L-aspartate + 56 L-glycine + 54 L-arginine + 67 L-asparagine + 101 L-serine + 11 L-cysteine + 26 L-histidine + 76 L-isoleucine + 65 L-proline + 58 L-threonine + 10 L-tryptophan + 28 L-tyrosine + 100 L-leucine + 113 L-lysine + 46 L-phenylalanine + 61 L-valine in the cytoplasm. r_YLR410W_subunit_degradation, no gene assigned.
- YLR432W_peptide -> YLR432W_folding in the cytoplasm. YLR432W folding into c, no gene assigned.
- YLR432W_folding -> YLR432W_misfolding in the cytoplasm. YLR432W Misfolding, no gene assigned.
- YLR432W_misfolding -> YLR432W_subunit in the cytoplasm. YLR432W Misfolding, no gene assigned.
- 679 H2O + 679 ATP + YLR432W_subunit -> 679 H+ + 679 phosphate + 27 L-glutamate + 21 L-methionine + 36 L-alanine + 22 L-glutamine + 679 ADP + 27 L-aspartate + 53 L-glycine + 21 L-arginine + 28 L-asparagine + 40 L-serine + 7 L-cysteine + 7 L-histidine + 32 L-isoleucine + 16 L-proline + 35 L-threonine + L-tryptophan + 13 L-tyrosine + 49 L-leucine + 33 L-lysine + 20 L-phenylalanine + 36 L-valine in the cytoplasm. r_YLR432W_subunit_degradation, no gene assigned.
- YLR438W_peptide -> YLR438W_folding in the cytoplasm. YLR438W folding into c, no gene assigned.
- YLR438W_folding -> YLR438W_misfolding in the cytoplasm. YLR438W Misfolding, no gene assigned.
- YLR438W_misfolding -> YLR438W_subunit in the cytoplasm. YLR438W Misfolding, no gene assigned.